Path2Models BMID000000140409: Benzoxazinoid biosynthesis
Organism: Shewanella oneidensis (strain MR-1)
1 reaction and 3 genes.
The model assigns no subsystems; reactions are grouped by the KEGG pathway of their KEGG reaction, so a group may be only a fragment of its pathway. Arrows are two-way because the pipeline did not curate directions.

1. (1S,2R)-1-C-(indol-3-yl)glycerol 3-phosphate D-glyceraldehyde-3-phosphate-lyase (MNXR5141_i), EC 4.1.2.8, 4.2.1.20
   indole + D-glyceraldehyde 3-phosphate <-> (1S,2R)-1-C-(indol-3-yl)glycerol 3-phosphate(2-)  (intracellular)
   Genes: SO_3024 or MetaCyc_GK2N_7417_MONOMER or MetaCyc_GK2N_7418_MONOMER